Strigol biosynthesis in an organism or community that the file does not name
Subsystem of Model Exported from COBRA Toolbox (emilpaulitz/PCM), a genome-scale metabolic model of an organism or community that the file does not name. It holds 8 reactions and 4 genes.

1. beta-carotene 9-cis-all-trans isomerase (R10282), EC 5.2.1.14
   beta-Carotene <-> 9-cis-beta-Carotene  (chloroplast)
   Genes: AT1G03055

2. 9-cis-beta-carotene:O2 oxidoreductase (9',10'-cleaving) (R10557), EC 1.13.11.68
   O2, oxygen + 9-cis-beta-Carotene <-> 9-cis-10'-Apo-beta-carotenal + beta-Ionone  (chloroplast)
   Genes: AT2G44990

3. 9-cis-10'-apo-beta-carotenal:O2 oxidoreductase (14,15-cleaving, carlactone-forming) (R10558), EC 1.13.11.69
   2 O2, oxygen + 9-cis-10'-Apo-beta-carotenal <-> Carlactone + (2E,4E,6E)-7-Hydroxy-4-methylhepta-2,4,6-trienal  (chloroplast)
   Genes: AT4G32810

4. R13560, EC 1.14.-.-
   Carlactone <-> (11R)-Carlactonoic acid  (chloroplast)
   Genes: AT2G26170

5. R13563
   (11R)-Carlactonoic acid <-> 5-Deoxystrigol  (chloroplast)
   Genes: AT1G03055

6. R08990, EC 1.14.13.-
   5-Deoxystrigol <-> Strigol  (chloroplast)
   Genes: AT1G03055

7. Strigol transporter (Tr_strigol)
   Strigol [chloroplast] -> Strigol [cytosol]

Boundary reactions, chloroplast, leaves the system: (2E,4E,6E)-7-Hydroxy-4-methylhepta-2,4,6-trienal.

Genes: AT1G03055, AT2G44990, AT4G32810, AT2G26170